Model Exported from COBRA Toolbox (computer-aided-biotech/iMN22HE): Tetrahydramethanopterin Biosynthesis
Organism: an organism or community that the file does not name
12 reactions.
The model file names no subsystems; reactions are grouped by the subsystem or pathway that their identifiers have in BiGG, VMH, KEGG or MetaCyc, so a group may be only a fragment of its pathway.

1. beta-ribofuranosylaminobenzene 5'-phosphate synthase (BRFAPS)
   4-Aminobenzoate + H+ + 5-Phospho-alpha-D-ribose 1-diphosphate -> 4-(B-D-ribofuranosyl)aminobenzene 5'-phosphate + CO2 + Diphosphate  (cytosol)

2. 7,8 dihydropteroate synthase (methanopterin) (DHPS3)
   6-hydroxymethyl-dihydropterin pyrophosphate + 4-(B-D-ribofuranosyl)aminobenzene 5'-phosphate -> 7,8-dihydropterin-6-ylmethyl-4-(B-D-ribofuranosyl) aminobenzene 5'-phosphate + Diphosphate  (cytosol)

3. tetrahydromethanopterin synthesis reaction 9 (H4MPTS9)
   7,8-dihydropterin-6-ylmethyl-4-(B-D-ribofuranosyl) aminobenzene 5'-phosphate + coenzyme ferredoxin 420-2 (reduced) -> 7,8-dihydropterin-6-ylmethyl-1-(4-aminophenyl)-1-deoxy-D-ribitol 5'-phosphate + coenzyme ferredoxin 420-2 (oxidized)  (cytosol)

4. tetrahydromethanopterin synthesis reaction 10 (H4MPTS10)
   7,8-dihydropterin-6-ylmethyl-1-(4-aminophenyl)-1-deoxy-D-ribitol 5'-phosphate + H2O -> 7,8-dihydropterin-6-ylmethyl-1-(4-aminophenyl)-1-deoxy-D-ribitol + Phosphate  (cytosol)

5. tetrahydromethanopterin synthesis reaction 11 (H4MPTS11)
   7,8-dihydropterin-6-ylmethyl-1-(4-aminophenyl)-1-deoxy-D-ribitol + 5-Phospho-alpha-D-ribose 1-diphosphate -> 7,8-dihydropterin-6-ylmethyl-1-(4-aminophenyl)-1-deoxy-5-[1-A-D-ribofuranosyl 5'-phosphate]-D-ribitol + Diphosphate  (cytosol)

6. tetrahydromethanopterin synthesis reaction 12 (H4MPTS12)
   ATP + 7,8-dihydropterin-6-ylmethyl-1-(4-aminophenyl)-1-deoxy-5-[1-A-D-ribofuranosyl 5'-phosphate]-D-ribitol -> ADP + 7,8-dihydropterin-6-ylmethyl-1-(4-aminophenyl)-1-deoxy-5-[1-A-D-ribofuranosyl 5'-diphosphate]-D-ribitol  (cytosol)

7. tetrahydromethanopterin synthesis reaction 13 (H4MPTS13)
   ATP + 7,8-dihydropterin-6-ylmethyl-1-(4-aminophenyl)-1-deoxy-5-[1-A-D-ribofuranosyl 5'-diphosphate]-D-ribitol -> ADP + 7,8-dihydropterin-6-ylmethyl-1-(4-aminophenyl)-1-deoxy-5-[1-A-D-ribofuranosyl 5'-triphosphate]-D-ribitol  (cytosol)

8. tetrahydromethanopterin synthesis reaction 14 (H4MPTS14)
   (S)-2-Hydroxyglutarate + 7,8-dihydropterin-6-ylmethyl-1-(4-aminophenyl)-1-deoxy-5-[1-A-D-ribofuranosyl 5'-triphosphate]-D-ribitol -> didemethylated 7,8-dihydromethanopterin + Diphosphate  (cytosol)

9. tetrahydromethanopterin synthesis reaction 15 (H4MPTS15)
   S-Adenosyl-L-methionine + didemethylated 7,8-dihydromethanopterin -> S-Adenosyl-L-homocysteine + H+ + monomethylated 7,8-dihydromethanoterin  (cytosol)

10. tetrahydromethanopterin synthesis reaction 16 (H4MPTS16)
   S-Adenosyl-L-methionine + monomethylated 7,8-dihydromethanoterin -> S-Adenosyl-L-homocysteine + 7,8-dihydromethanopterin + H+  (cytosol)

11. dihydromethanoterin reductase (H2MPTR)
   coenzyme ferredoxin 420-2 (reduced) + 7,8-dihydromethanopterin -> coenzyme ferredoxin 420-2 (oxidized) + 5,6,7,8-tetrahydromethanopterin  (cytosol)

12. 7,8-dihydronepterin 2' :3'-cyclicphosphate hydrolase (DHPCPH)
   7,8-dihydronepterin 2' :3'-cyclicphosphate + H2O -> Dihydroneopterin monophosphate + H+  (cytosol)